Path2Models BMID000000141834: Chloroalkane and chloroalkene degradation
Organism: Corynebacterium diphtheriae (strain INCA 402)
2 reactions and 1 gene.
The model assigns no subsystems; reactions are grouped by the KEGG pathway of their KEGG reaction, so a group may be only a fragment of its pathway. Arrows are two-way because the pipeline did not curate directions.

reaction | equation | compartment | EC | gene rule | PMID
MNXR15972_i: trans-3-Chloro-2-propene-1-ol:NAD+ oxidoreductase | H(+) + NADH(2-) + trans-3-Chloroallyl aldehyde ⇌ 3-chloroprop-2-en-1-ol + NAD(+) | intracellular | 1.1.1.1 | CDB402_1966 | -
MNXR15973_i: cis-3-chloro-2-propene-1-ol:NAD+ oxidoreductase | H(+) + NADH(2-) + cis-3-Chloroallyl aldehyde ⇌ cis-3-chloroprop-2-en-1-ol + NAD(+) | intracellular | 1.1.1.1 | CDB402_1966 | -